Reactions with no subsystem in an organism or community that the file does not name (part 1 of 2)
Subsystem of acIB2_SEED_model (celawson87/reverseEcology), a genome-scale metabolic model of an organism or community that the file does not name. It holds 199 reactions and 186 genes.

- H+ + H2O + met-L-ala-L ⇌ L-Methionine + L-Alanine in the cytosol_0. aminopeptidase, encoded by acIB2-FNE-F8_CDS_2652 or (acIB2-FNE-F8_CDS_3337 or acIB2-FNE-F8_CDS_2800) or (acIB2-FNE-F8_CDS_3041 or acIB2-FNE-F8_CDS_2099).
- H2O + ala-L-Thr-L ⇌ L-Threonine + L-Alanine in the cytosol_0. aminopeptidase, encoded by (acIB2-FNE-F8_CDS_3041 or acIB2-FNE-F8_CDS_2099) or acIB2-FNE-F8_CDS_2652 or (acIB2-FNE-F8_CDS_3337 or acIB2-FNE-F8_CDS_2800).
- H2O + ala-L-glu-L ⇌ L-Glutamate + L-Alanine in the cytosol_0. aminopeptidase, encoded by (acIB2-FNE-F8_CDS_3041 or acIB2-FNE-F8_CDS_2099) or acIB2-FNE-F8_CDS_2652 or (acIB2-FNE-F8_CDS_3337 or acIB2-FNE-F8_CDS_2800).
- H2O + gly-glu-L ⇌ L-Glutamate + Glycine in the cytosol_0. aminopeptidase, encoded by (acIB2-FNE-F8_CDS_3041 or acIB2-FNE-F8_CDS_2099) or acIB2-FNE-F8_CDS_2652 or (acIB2-FNE-F8_CDS_3337 or acIB2-FNE-F8_CDS_2800).
- 4-Hydroxy-L-glutamate + 2-Oxoglutarate ⇌ 4-Hydroxy-2-oxoglutarate + L-Glutamate in the cytosol_0. 4-Hydroxy-L-glutamate:2-oxoglutarate aminotransferase (EC 2.6.1.23), encoded by acIB2-FNE-F8_CDS_3591 or acIB2-FNE-F8_CDS_2266.
- 0.010648 Dianteisoheptadecanoylphosphatidylglycerol + 0.00309647 FAD + 0.00309647 2-Demethylmenaquinone 8 + 0.241799 L-Isoleucine + 0.50987 Glycine + 0.010648 Diisoheptadecanoylphosphatidylethanolamine + 0.00309647 NADP + 0.427934 L-Alanine + Protein biosynthesis + 0.0761465 L-Cysteine + 0.010648 Diisoheptadecanoylphosphatidylglycerol + 0.00309647 Zn2+ + 0.0250106 core oligosaccharide lipid A + 35.5403 H2O + 0.127801 L-Methionine + 0.154519 L-Phenylalanine + 0.0160207 dGTP + 0.0250106 Peptidoglycan polymer (n subunits) + 0.120677 L-Tyrosine + 0.00309647 CoA + 0.010648 Dianteisoheptadecanoylphosphatidylethanolamine + 0.00309647 Siroheme + 0.135407 GTP + 0.00309647 Cl- + 0.00309647 5-Methyltetrahydrofolate + 0.184355 L-Proline + 0.0908319 UTP + 0.00309647 Tetrahydrofolate + 0.00309647 Cu2+ + 0.352233 L-Valine + 0.010648 Stearoylcardiolipin (B. subtilis) + 0.00309647 10-Formyltetrahydrofolate + 0.375389 L-Leucine + 0.00309647 Spermidine + 0.00309647 Mn2+ + 0.00309647 Mg + 0.200831 L-Aspartate + 0.211073 L-Threonine + 0.285438 L-Lysine + 0.00309647 Putrescine + 0.00309647 Sulfate + 0.010648 Phosphatidylglycerol dioctadecanoyl + 0.010648 Isoheptadecanoylcardiolipin (B. subtilis) + 0.0792636 L-Histidine + 0.0472019 L-Tryptophan + RNA transcription + 0.00309647 TPP + 0.200831 L-Asparagine + 0.0250106 Bactoprenyl diphosphate + 0.179456 L-Serine + 0.219088 L-Glutamine + DNA replication + 0.00309647 Riboflavin + 0.00309647 Ca2+ + 0.0160207 dCTP + 0.00309647 Fe2+ + 0.010648 Anteisoheptadecanoylcardiolipin (B. subtilis) + 0.00309647 GSH + 0.00309647 Pyridoxal phosphate + 0.00309647 NAD + 0.00309647 Calomide + 0.00309647 Menaquinone 8 + 0.0160207 TTP + 0.00309647 Co2+ + 0.00309647 K+ + 0.0160207 dATP + 0.00309647 Ubiquinone-8 + 40.1102 ATP + 0.00309647 fe3 + 0.00309647 ACP + 0.00309647 S-Adenosyl-L-methionine + 0.0841036 CTP + 0.010648 phosphatidylethanolamine dioctadecanoyl + 0.246697 L-Arginine + 0.00309647 Heme + 0.219088 L-Glutamate → 40 ADP + 0.0250106 Peptidoglycan polymer (n-1 subunits) + 0.00309647 Dimethylbenzimidazole + 40 H+ + 0.00309647 Cobinamide + 0.00309647 apo-ACP + Biomass + 0.484601 PPi + 39.9969 Phosphate in the cytosol_0. GramNegativeBiomass auto biomass, no gene assigned.
- Peptidoglycan polymer (n-1 subunits) + Undecaprenyl-diphospho-N-acetylmuramoyl--N-acetylglucosamine-L-ala-D-glu-meso-2-6-diaminopimeloyl-D-ala-D-ala ⇌ Bactoprenyl diphosphate + Peptidoglycan polymer (n subunits) in the cytosol_0. Peptidoglycan subunit synthesis, encoded by acIB2-FNE-F8_CDS_3547.
- Peptidoglycan polymer (n-1 subunits) + Prenol-45n teichoic acid-glucose substituted ⇌ glycerol teichoic acid (n=45), linked, glucose substituted + Undecaprenylphosphate in the cytosol_0. Teichoic acid (glucose substituted) export (EC 3.6.3.40), encoded by (acIB2-FNE-F8_CDS_2506 or acIB2-FNE-F8_CDS_3100) and unknown gene.
- Peptidoglycan polymer (n-1 subunits) + Prenol-45n teichoic acid ⇌ glycerol teichoic acid (n=45), linked, unsubstituted + Undecaprenylphosphate in the cytosol_0. Teichoic acid (unsubstituted) export (EC 3.6.3.40), encoded by (acIB2-FNE-F8_CDS_2506 or acIB2-FNE-F8_CDS_3100) and unknown gene.
- Peptidoglycan polymer (n-1 subunits) + Prenol-45n teichoic acid-alanine substituted ⇌ glycerol teichoic acid (n=45), linked, D-ala substituted + Undecaprenylphosphate in the cytosol_0. Teichoic acid (D-alanine substituted) export (EC 3.6.3.40), encoded by (acIB2-FNE-F8_CDS_2506 or acIB2-FNE-F8_CDS_3100) and unknown gene.
- gly-asp-L + H2O ⇌ L-Aspartate + Glycine in the cytosol_0. aminopeptidase (EC 3.4.13.18), encoded by (acIB2-FNE-F8_CDS_3041 or acIB2-FNE-F8_CDS_2099) or acIB2-FNE-F8_CDS_2652 or (acIB2-FNE-F8_CDS_3337 or acIB2-FNE-F8_CDS_2800).
- Gly-Cys + H2O ⇌ L-Cysteine + Glycine in the cytosol_0. Gly-Cys aminopeptidase (EC 3.4.11.2), encoded by (acIB2-FNE-F8_CDS_3041 or acIB2-FNE-F8_CDS_2099) or acIB2-FNE-F8_CDS_2652 or (acIB2-FNE-F8_CDS_3337 or acIB2-FNE-F8_CDS_2800).
- gly-asn-L + H2O ⇌ L-Asparagine + Glycine in the cytosol_0. aminopeptidase, encoded by (acIB2-FNE-F8_CDS_3041 or acIB2-FNE-F8_CDS_2099) or acIB2-FNE-F8_CDS_2652 or (acIB2-FNE-F8_CDS_3337 or acIB2-FNE-F8_CDS_2800).
- Gly-Leu + H2O ⇌ L-Leucine + Glycine in the cytosol_0. Gly-Leu aminopeptidase (EC 3.4.11.2), encoded by (acIB2-FNE-F8_CDS_3041 or acIB2-FNE-F8_CDS_2099) or acIB2-FNE-F8_CDS_2652 or (acIB2-FNE-F8_CDS_3337 or acIB2-FNE-F8_CDS_2800).
- H2O + L-alanylglycine ⇌ L-Alanine + Glycine in the cytosol_0. aminopeptidase (EC 3.4.13.18), encoded by (acIB2-FNE-F8_CDS_3041 or acIB2-FNE-F8_CDS_2099) or acIB2-FNE-F8_CDS_2652 or (acIB2-FNE-F8_CDS_3337 or acIB2-FNE-F8_CDS_2800).
- H2O + Gly-Gln ⇌ L-Glutamine + Glycine in the cytosol_0. aminopeptidase (EC 3.4.13.18), encoded by (acIB2-FNE-F8_CDS_3041 or acIB2-FNE-F8_CDS_2099) or acIB2-FNE-F8_CDS_2652 or (acIB2-FNE-F8_CDS_3337 or acIB2-FNE-F8_CDS_2800).
- Gly-Phe + H2O ⇌ L-Phenylalanine + Glycine in the cytosol_0. Gly-Phe aminopeptidase (EC 3.4.11.2), encoded by (acIB2-FNE-F8_CDS_3041 or acIB2-FNE-F8_CDS_2099) or acIB2-FNE-F8_CDS_2652 or (acIB2-FNE-F8_CDS_3337 or acIB2-FNE-F8_CDS_2800).
- H2O + Gly-Tyr ⇌ L-Tyrosine + Glycine in the cytosol_0. Gly-Try aminopeptidase (EC 3.4.11.2), encoded by (acIB2-FNE-F8_CDS_3041 or acIB2-FNE-F8_CDS_2099) or acIB2-FNE-F8_CDS_2652 or (acIB2-FNE-F8_CDS_3337 or acIB2-FNE-F8_CDS_2800).
- Gly-Met + H2O ⇌ L-Methionine + Glycine in the cytosol_0. aminopeptidase (EC 3.4.13.18), encoded by (acIB2-FNE-F8_CDS_3041 or acIB2-FNE-F8_CDS_2099) or acIB2-FNE-F8_CDS_2652 or (acIB2-FNE-F8_CDS_3337 or acIB2-FNE-F8_CDS_2800).
- ATP + 1-deoxy-D-xylulose5-phosphate + L-Tyrosine + L-Cysteine → 4-Hydroxy-benzylalcohol + AMP + 4-Methyl-5--2-phosphoethyl-thiazole + L-Alanine + H2O + CO2 + PPi in the cytosol_0. thiazole phosphate synthesis, encoded by unknown genes and (acIB2-FNE-F8_CDS_3838 or acIB2-FNE-F8_CDS_3284 or acIB2-FNE-F8_CDS_3325 or acIB2-FNE-F8_CDS_3283) and unknown genes.
- H2O + ala-L-asp-L ⇌ L-Aspartate + L-Alanine in the cytosol_0. aminopeptidase (EC 3.4.13.18), encoded by (acIB2-FNE-F8_CDS_3041 or acIB2-FNE-F8_CDS_2099) or acIB2-FNE-F8_CDS_2652 or (acIB2-FNE-F8_CDS_3337 or acIB2-FNE-F8_CDS_2800).
- H2O + Ala-His ⇌ L-Histidine + L-Alanine in the cytosol_0. aminopeptidase (EC 3.4.13.18), encoded by (acIB2-FNE-F8_CDS_3041 or acIB2-FNE-F8_CDS_2099) or acIB2-FNE-F8_CDS_2652 or (acIB2-FNE-F8_CDS_3337 or acIB2-FNE-F8_CDS_2800).
- H2O + Ala-Gln ⇌ L-Glutamine + L-Alanine in the cytosol_0. aminopeptidase (EC 3.4.13.18), encoded by (acIB2-FNE-F8_CDS_3041 or acIB2-FNE-F8_CDS_2099) or acIB2-FNE-F8_CDS_2652 or (acIB2-FNE-F8_CDS_3337 or acIB2-FNE-F8_CDS_2800).
- H2O + LACT ⇌ D-Glucose + Galactose in the cytosol_0. Lactose galactohydrolase (EC 3.2.1.108), encoded by acIB2-FNE-F8_CDS_2283 or acIB2-FNE-F8_CDS_3577.
- H2O + alpha-Methyl-D-glucoside ⇌ D-Glucose + Methanol in the cytosol_0. beta-glucosidase (methyl-alpha-D-glucoside) (EC 3.2.1.21), encoded by acIB2-FNE-F8_CDS_3131.
- beta-Methylglucoside + H2O ⇌ D-Glucose + Methanol in the cytosol_0. beta-glucosidase (EC 3.2.1.21), encoded by acIB2-FNE-F8_CDS_3131.
- H2O + Glyoxalate + NAD ⇌ 2 H+ + Oxalate + NADH in the cytosol_0. aldehyde dehydrogenase (glyoxylate, NAD), encoded by acIB2-FNE-F8_CDS_2582 or acIB2-FNE-F8_CDS_2310 or acIB2-FNE-F8_CDS_3127 or acIB2-FNE-F8_CDS_2827.
- H+ + NADH + 10-methyl-trans-undec-2-enoyl-ACP → NAD + 10-methyl-undecanoyl-ACP in the cytosol_0. 10-methyl-trans-undec-2-enoyl-ACP:NAD+ oxidoreductase (A-specific) (EC 1.3.1.0), encoded by acIB2-FNE-F8_CDS_3679.
- H+ + Malonyl-acyl-carrierprotein- + 10-methyl-undecanoyl-ACP → 12-methyl-3-oxo-tridecanoyl-ACP + ACP + CO2 in the cytosol_0. 10-methyl-undecanoyl-ACP:malonyl-[acyl-carrier-protein] C-acyltransferase (decarboxylating) (EC 2.3.1.0), encoded by acIB2-FNE-F8_CDS_3844 and unknown gene.
- ACP + Isobutyryl-CoA ⇌ CoA + isobutyryl-ACP in the cytosol_0. 2-methylpropionyl-CoA:[acyl-carrier-protein] transferase (EC 2.3.1.0), encoded by acIB2-FNE-F8_CDS_3842 or acIB2-FNE-F8_CDS_1784.
- H+ + Malonyl-acyl-carrierprotein- + isobutyryl-ACP → ACP + CO2 + 4-methyl-3-oxo-pentanoyl-ACP in the cytosol_0. 2-methylpropionyl-ACP:malonyl-[acyl-carrier-protein] C-acyltransferase (decarboxylating) (EC 2.3.1.0), encoded by acIB2-FNE-F8_CDS_3844 and unknown gene.
- 13-methyl-tetra-decanoyl-ACP + CoA ⇌ ACP + fa3coa in the cytosol_0. 13-methyl-tetra-decanoyl-ACP:[acyl-carrier-protein] transferase (EC 2.3.1.0), encoded by acIB2-FNE-F8_CDS_3842 or acIB2-FNE-F8_CDS_1784.
- 1-isopentadecanoyl-sn-glycerol 3-phosphate + fa3coa → 1,2-diisopentadecanoyl-sn-glycerol 3-phosphate + CoA in the cytosol_0. isopentadecanoyl-1-acylglycerol-3-phosphate O-acyltransferase (EC 2.3.1.51), encoded by acIB2-FNE-F8_CDS_2262 or acIB2-FNE-F8_CDS_2383 or acIB2-FNE-F8_CDS_2325 or acIB2-FNE-F8_CDS_3991.
- 1,2-diisopentadecanoyl-sn-glycerol 3-phosphate + CTP ⇌ PPi + CDP-1,2-diisopentadecanoylglycerol in the cytosol_0. isopentadecanoyl-phosphatidate cytidylyltransferase (EC 2.7.7.41), encoded by acIB2-FNE-F8_CDS_2422.
- Glycerol-3-phosphate + CDP-1,2-diisopentadecanoylglycerol ⇌ Diisopentadecanoylphosphatidylglycerophosphate + CMP in the cytosol_0. isopentadecanoyl-CDPdiacylglycerol:sn-glycerol-3-phosphate 3-phosphatidyltransferase (EC 2.7.8.5), encoded by acIB2-FNE-F8_CDS_3427 or acIB2-FNE-F8_CDS_3960 or acIB2-FNE-F8_CDS_3709.
- 14-methyl-hexa-decanoyl-ACP + CoA ⇌ fa12coa + ACP in the cytosol_0. 14-methyl-hexa-decanoyl-ACP:[acyl-carrier-protein] transferase (EC 2.3.1.0), encoded by acIB2-FNE-F8_CDS_3842 or acIB2-FNE-F8_CDS_1784.
- 1-anteisoheptadecanoyl-sn-glycerol 3-phosphate + fa12coa → 1,2-dianteisoheptadecanoyl-sn-glycerol 3-phosphate + CoA in the cytosol_0. anteisoheptadecanoyl-1-acylglycerol-3-phosphate O-acyltransferase (EC 2.3.1.51), encoded by acIB2-FNE-F8_CDS_2262 or acIB2-FNE-F8_CDS_2383 or acIB2-FNE-F8_CDS_2325 or acIB2-FNE-F8_CDS_3991.
- 1,2-dianteisoheptadecanoyl-sn-glycerol 3-phosphate + CTP ⇌ CDP-1,2-dianteisoheptadecanoylglycerol + PPi in the cytosol_0. anteisoheptadecanoyl-phosphatidate cytidylyltransferase (EC 2.7.7.41), encoded by acIB2-FNE-F8_CDS_2422.
- CDP-1,2-dianteisoheptadecanoylglycerol + Glycerol-3-phosphate ⇌ Dianteisoheptadecanoylphosphatidylglycerophosphate + CMP in the cytosol_0. anteisoheptadecanoyl-CDPdiacylglycerol:sn-glycerol-3-phosphate 3-phosphatidyltransferase (EC 2.7.8.5), encoded by acIB2-FNE-F8_CDS_3427 or acIB2-FNE-F8_CDS_3960 or acIB2-FNE-F8_CDS_3709.
- Octodecanoyl-ACP + CoA ⇌ ACP + strcoa in the cytosol_0. stearyl-ACP:[acyl-carrier-protein] transferase (EC 2.3.1.3), encoded by acIB2-FNE-F8_CDS_3842 or acIB2-FNE-F8_CDS_1784.
- 1-octadecanoyl-sn-glycerol 3-phosphate + strcoa → 1,2-dioctadecanoyl-sn-glycerol 3-phosphate + CoA in the cytosol_0. stearoyl-1-acylglycerol-3-phosphate O-acyltransferase (EC 2.3.1.51), encoded by acIB2-FNE-F8_CDS_2262 or acIB2-FNE-F8_CDS_2383 or acIB2-FNE-F8_CDS_2325 or acIB2-FNE-F8_CDS_3991.
- 1,2-dioctadecanoyl-sn-glycerol 3-phosphate + CTP ⇌ CDP-1,2-dioctadecanoylglycerol + PPi in the cytosol_0. CDP-diacylglycerol synthetase (n-C18:0) (EC 2.7.7.41), encoded by acIB2-FNE-F8_CDS_2422.
- CDP-1,2-dioctadecanoylglycerol + Glycerol-3-phosphate ⇌ Phosphatidylglycerophosphate dioctadecanoyl + CMP in the cytosol_0. Phosphatidylglycerol synthase (n-C18:0) (EC 2.7.8.5), encoded by acIB2-FNE-F8_CDS_3427 or acIB2-FNE-F8_CDS_3960 or acIB2-FNE-F8_CDS_3709.
- ACP + Isovaleryl-CoA ⇌ isovaleryl-ACP + CoA in the cytosol_0. 3-methylbutanoyl-CoA:[acyl-carrier-protein] transferase (EC 2.3.1.0), encoded by acIB2-FNE-F8_CDS_3842 or acIB2-FNE-F8_CDS_1784.
- H+ + isovaleryl-ACP + Malonyl-acyl-carrierprotein- → 5-methyl-3-oxo-hexanoyl-ACP + ACP + CO2 in the cytosol_0. 3-methylbutanoyl-ACP:malonyl-[acyl-carrier-protein] C-acyltransferase (decarboxylating) (EC 2.3.1.0), encoded by acIB2-FNE-F8_CDS_3844 and unknown gene.
- 14-methyl-pentadecanoyl-ACP + CoA ⇌ ACP + fa6coa in the cytosol_0. 14-methyl-pentadecanoyl-ACP:[acyl-carrier-protein] transferase (EC 2.3.1.0), encoded by acIB2-FNE-F8_CDS_3842 or acIB2-FNE-F8_CDS_1784.
- 1-isohexadecanoyl-sn-glycerol 3-phosphate + fa6coa → 1,2-diisohexadecanoyl-sn-glycerol 3-phosphate + CoA in the cytosol_0. isohexadecanoyl-1-acylglycerol-3-phosphate O-acyltransferase (EC 2.3.1.51), encoded by acIB2-FNE-F8_CDS_2262 or acIB2-FNE-F8_CDS_2383 or acIB2-FNE-F8_CDS_2325 or acIB2-FNE-F8_CDS_3991.
- 1,2-diisohexadecanoyl-sn-glycerol 3-phosphate + CTP ⇌ CDP-1,2-diisohexadecanoylglycerol + PPi in the cytosol_0. isohexadecanoyl-phosphatidate cytidylyltransferase (EC 2.7.7.41), encoded by acIB2-FNE-F8_CDS_2422.
- CDP-1,2-diisohexadecanoylglycerol + Glycerol-3-phosphate ⇌ Diisohexadecanoylphosphatidylglycerophosphate + CMP in the cytosol_0. isohexadecanoyl-CDPdiacylglycerol:sn-glycerol-3-phosphate 3-phosphatidyltransferase (EC 2.7.8.5), encoded by acIB2-FNE-F8_CDS_3427 or acIB2-FNE-F8_CDS_3960 or acIB2-FNE-F8_CDS_3709.
- 12-methyl-tridecanoyl-ACP + CoA ⇌ ACP + fa1coa in the cytosol_0. 12-methyl-tridecanoyl-ACP:[acyl-carrier-protein] transferase (EC 2.3.1.0), encoded by acIB2-FNE-F8_CDS_3842 or acIB2-FNE-F8_CDS_1784.
- 1-isotetradecanoyl-sn-glycerol 3-phosphate + fa1coa → CoA + 1,2-diisotetradecanoyl-sn-glycerol 3-phosphate in the cytosol_0. isotetradecanoyl-1-acylglycerol-3-phosphate O-acyltransferase (EC 2.3.1.51), encoded by acIB2-FNE-F8_CDS_2262 or acIB2-FNE-F8_CDS_2383 or acIB2-FNE-F8_CDS_2325 or acIB2-FNE-F8_CDS_3991.
- 1,2-diisotetradecanoyl-sn-glycerol 3-phosphate + CTP ⇌ CDP-1,2-diisotetradecanoylglycerol + PPi in the cytosol_0. isotetradecanoyl-phosphatidate cytidylyltransferase (EC 2.7.7.41), encoded by acIB2-FNE-F8_CDS_2422.
- Glycerol-3-phosphate + CDP-1,2-diisotetradecanoylglycerol ⇌ Diisotetradecanoylphosphatidylglycerophosphate + CMP in the cytosol_0. isotetradecanoyl-CDPdiacylglycerol:sn-glycerol-3-phosphate 3-phosphatidyltransferase (EC 2.7.8.5), encoded by acIB2-FNE-F8_CDS_3427 or acIB2-FNE-F8_CDS_3960 or acIB2-FNE-F8_CDS_3709.
- 12-methyl-tetra-decanoyl-ACP + CoA ⇌ ACP + fa4coa in the cytosol_0. 12-methyl-tetra-decanoyl-ACP:[acyl-carrier-protein] transferase (EC 2.3.1.0), encoded by acIB2-FNE-F8_CDS_3842 or acIB2-FNE-F8_CDS_1784.
- fa4coa + 1-anteisopentadecanoyl-sn-glycerol 3-phosphate → 1,2-dianteisopentadecanoyl-sn-glycerol 3-phosphate + CoA in the cytosol_0. anteisopentadecanoyl-1-acylglycerol-3-phosphate O-acyltransferase (EC 2.3.1.51), encoded by acIB2-FNE-F8_CDS_2262 or acIB2-FNE-F8_CDS_2383 or acIB2-FNE-F8_CDS_2325 or acIB2-FNE-F8_CDS_3991.
- 1,2-dianteisopentadecanoyl-sn-glycerol 3-phosphate + CTP ⇌ PPi + CDP-1,2-dianteisopentadecanoylglycerol in the cytosol_0. anteisopentadecanoyl-phosphatidate cytidylyltransferase (EC 2.7.7.41), encoded by acIB2-FNE-F8_CDS_2422.
- Glycerol-3-phosphate + CDP-1,2-dianteisopentadecanoylglycerol ⇌ Dianteisopentadecanoylphosphatidylglycerophosphate + CMP in the cytosol_0. anteisopentadecanoyl-CDPdiacylglycerol:sn-glycerol-3-phosphate 3-phosphatidyltransferase (EC 2.7.8.5), encoded by acIB2-FNE-F8_CDS_3427 or acIB2-FNE-F8_CDS_3960 or acIB2-FNE-F8_CDS_3709.
- ACP + 2-Methylbutyryl-CoA ⇌ 2-methylbutyryl-ACP + CoA in the cytosol_0. 2-methylbutanoyl-CoA:[acyl-carrier-protein] transferase (EC 2.3.1.0), encoded by acIB2-FNE-F8_CDS_3842 or acIB2-FNE-F8_CDS_1784.
- H+ + 2-methylbutyryl-ACP + Malonyl-acyl-carrierprotein- → 4-methyl-3-oxo-hexanoyl-ACP + ACP + CO2 in the cytosol_0. 4-methyl-3-oxo-hexanoyl-ACP:malonyl-[acyl-carrier-protein] C-acyltransferase (decarboxylating) (EC 2.3.1.0), encoded by acIB2-FNE-F8_CDS_3844 and unknown gene.
- CoA + Myristoyl-ACP ⇌ ACP + Myristoyl-CoA in the cytosol_0. tetradecanoyl-ACP:[acyl-carrier-protein] transferase (EC 2.3.1.1), encoded by acIB2-FNE-F8_CDS_3842 or acIB2-FNE-F8_CDS_1784.
- 1-tetradecanoyl-sn-glycerol 3-phosphate + Myristoyl-CoA → 1,2-ditetradecanoyl-sn-glycerol 3-phosphate + CoA in the cytosol_0. myristoyl-1-acylglycerol-3-phosphate O-acyltransferase (EC 2.3.1.51), encoded by acIB2-FNE-F8_CDS_2262 or acIB2-FNE-F8_CDS_2383 or acIB2-FNE-F8_CDS_2325 or acIB2-FNE-F8_CDS_3991.
- 1,2-ditetradecanoyl-sn-glycerol 3-phosphate + CTP ⇌ CDP-1,2-ditetradecanoylglycerol + PPi in the cytosol_0. CDP-diacylglycerol synthetase (n-C14:0) (EC 2.7.7.41), encoded by acIB2-FNE-F8_CDS_2422.
- CDP-1,2-ditetradecanoylglycerol + Glycerol-3-phosphate ⇌ Phosphatidylglycerophosphate ditetradecanoyl + CMP in the cytosol_0. Phosphatidylglycerol synthase (n-C14:0) (EC 2.7.8.5), encoded by acIB2-FNE-F8_CDS_3427 or acIB2-FNE-F8_CDS_3960 or acIB2-FNE-F8_CDS_3709.
- 15-methyl-hexa-decanoyl-ACP + CoA ⇌ ACP + fa11coa in the cytosol_0. 15-methyl-hexa-decanoyl-ACP:[acyl-carrier-protein] transferase (EC 2.3.1.0), encoded by acIB2-FNE-F8_CDS_3842 or acIB2-FNE-F8_CDS_1784.
- fa11coa + 1-isoheptadecanoyl-sn-glycerol 3-phosphate → 1,2-diisoheptadecanoyl-sn-glycerol 3-phosphate + CoA in the cytosol_0. isoheptadecanoyl-1-acylglycerol-3-phosphate O-acyltransferase (EC 2.3.1.51), encoded by acIB2-FNE-F8_CDS_2262 or acIB2-FNE-F8_CDS_2383 or acIB2-FNE-F8_CDS_2325 or acIB2-FNE-F8_CDS_3991.
- 1,2-diisoheptadecanoyl-sn-glycerol 3-phosphate + CTP ⇌ CDP-1,2-diisoheptadecanoylglycerol + PPi in the cytosol_0. isoheptadecanoyl-phosphatidate cytidylyltransferase (EC 2.7.7.41), encoded by acIB2-FNE-F8_CDS_2422.
- CDP-1,2-diisoheptadecanoylglycerol + Glycerol-3-phosphate ⇌ Diisoheptadecanoylphosphatidylglycerophosphate + CMP in the cytosol_0. isoheptadecanoyl-CDPdiacylglycerol:sn-glycerol-3-phosphate 3-phosphatidyltransferase (EC 2.7.8.5), encoded by acIB2-FNE-F8_CDS_3427 or acIB2-FNE-F8_CDS_3960 or acIB2-FNE-F8_CDS_3709.
- 4-methyl-3-oxo-hexanoyl-ACP + H+ + NADPH ⇌ NADP + 4-methyl-3-hydroxy-hexanoyl-ACP in the cytosol_0. 4-methyl-3-oxo-hexanoyl-ACP:NADP+ oxidoreductase (EC 1.1.1.0), encoded by acIB2-FNE-F8_CDS_2575 or acIB2-FNE-F8_CDS_3678 or acIB2-FNE-F8_CDS_2414 or acIB2-FNE-F8_CDS_3742 or acIB2-FNE-F8_CDS_3094 or acIB2-FNE-F8_CDS_2513.
- 5-methyl-3-oxo-hexanoyl-ACP + H+ + NADPH ⇌ NADP + 5-methyl-3-hydroxy-hexanoyl-ACP in the cytosol_0. 5-methyl-3-oxo-hexanoyl-ACP:NADP+ oxidoreductase (EC 1.1.1.0), encoded by acIB2-FNE-F8_CDS_2575 or acIB2-FNE-F8_CDS_3678 or acIB2-FNE-F8_CDS_2414 or acIB2-FNE-F8_CDS_3742 or acIB2-FNE-F8_CDS_3094 or acIB2-FNE-F8_CDS_2513.
- H+ + 4-methyl-3-oxo-pentanoyl-ACP + NADPH ⇌ NADP + 4-methyl-3-hydroxy-pentanoyl-ACP in the cytosol_0. 4-methyl-3-oxo-pentanoyl-ACP:NADP+ oxidoreductase (EC 1.1.1.0), encoded by acIB2-FNE-F8_CDS_2575 or acIB2-FNE-F8_CDS_3678 or acIB2-FNE-F8_CDS_2414 or acIB2-FNE-F8_CDS_3742 or acIB2-FNE-F8_CDS_3094 or acIB2-FNE-F8_CDS_2513.
- 12-methyl-3-oxo-tridecanoyl-ACP + H+ + NADPH ⇌ NADP + 12-methyl-3-hydroxy-tridecanoyl-ACP in the cytosol_0. 12-methyl-3-oxo-tridecanoyl-ACP:NADP+ oxidoreductase (EC 1.1.1.0), encoded by acIB2-FNE-F8_CDS_2575 or acIB2-FNE-F8_CDS_3678 or acIB2-FNE-F8_CDS_2414 or acIB2-FNE-F8_CDS_3742 or acIB2-FNE-F8_CDS_3094 or acIB2-FNE-F8_CDS_2513.
- ATP + AIR + H2CO3 → 5'-Phosphoribosyl-4-carboxy-5-aminoimidazole + H+ + Phosphate + ADP in the cytosol_0. NCAIR synthetase and NCAIR mutase, encoded by acIB2-FNE-F8_CDS_2793 and acIB2-FNE-F8_CDS_2792.
- H+ + hexadecanoyl-acp + Malonyl-acyl-carrierprotein- → ACP + CO2 + 3-Oxooctodecanoyl-ACP in the cytosol_0. 3-Oxooctodecanoyl-ACP:malonyl-[acyl-carrier-protein] C-acyltransferase (decarboxylating) (EC 2.3.1.0), encoded by acIB2-FNE-F8_CDS_3844 and unknown gene.
- H+ + 3-Oxooctodecanoyl-ACP + NADPH ⇌ NADP + 3-Hydroxyoctodecanoyl-ACP in the cytosol_0. 3-Hydroxyoctodecanoyl-ACP:NADP+ oxidoreductase (EC 1.1.1.0), encoded by acIB2-FNE-F8_CDS_2575 or acIB2-FNE-F8_CDS_3678 or acIB2-FNE-F8_CDS_2414 or acIB2-FNE-F8_CDS_3742 or acIB2-FNE-F8_CDS_3094 or acIB2-FNE-F8_CDS_2513.
- 3-Oxo-2-methylpropanoate + NAD + CoA ⇌ Propionyl-CoA + CO2 + NADH in the cytosol_0. 2-Methyl-3-oxopropanoate:NAD+ oxidoreductase (CoA-propanoylating) (EC 1.2.1.27), encoded by acIB2-FNE-F8_CDS_3882.
- TTP + NAD ⇌ NADP + dTDP in the cytosol_0. NAD kinase (dTTP) (EC 2.7.1.23), encoded by acIB2-FNE-F8_CDS_3697.
- H+ + NADH + 12-methyl-trans-tetra-dec-2-enoyl-ACP → 12-methyl-tetra-decanoyl-ACP + NAD in the cytosol_0. 12-methyl-trans-tetra-dec-2-enoyl-ACP:NAD+ oxidoreductase (A-specific) (EC 1.3.1.0), encoded by acIB2-FNE-F8_CDS_3679.
- 12-methyl-tetra-decanoyl-ACP + H+ + Malonyl-acyl-carrierprotein- → ACP + CO2 + 14-methyl-3-oxo-hexa-decanoyl-ACP in the cytosol_0. 12-methyl-tetra-decanoyl-ACP:malonyl-[acyl-carrier-protein] C-acyltransferase (decarboxylating) (EC 2.3.1.0), encoded by acIB2-FNE-F8_CDS_3844 and unknown gene.
- H+ + 14-methyl-3-oxo-hexa-decanoyl-ACP + NADPH ⇌ 14-methyl-3-hydroxy-hexa-decanoyl-ACP + NADP in the cytosol_0. 14-methyl-3-oxo-hexa-decanoyl-ACP:NADP+ oxidoreductase (EC 1.1.1.0), encoded by acIB2-FNE-F8_CDS_2575 or acIB2-FNE-F8_CDS_3678 or acIB2-FNE-F8_CDS_2414 or acIB2-FNE-F8_CDS_3742 or acIB2-FNE-F8_CDS_3094 or acIB2-FNE-F8_CDS_2513.
- Myristoyllipoteichoic acid (n=24), linked, unsubstituted + 24 UDP-N-acetylglucosamine ⇌ 24 UDP + Myristoyllipoteichoic acid (n=24), linked, N-acetyl-D-glucosamine in the cytosol_0. myristoyl-lipoteichoic acid synthesis (n=24), linked, N-acetylglucosamine substituted (EC 2.7.8.-), encoded by acIB2-FNE-F8_CDS_3095 or acIB2-FNE-F8_CDS_2877 or acIB2-FNE-F8_CDS_2511.
- H+ + ATP + CoA + fa3 → AMP + PPi + fa3coa in the cytosol_0. FACOAL150(ISO) (EC 6.2.1.3), encoded by acIB2-FNE-F8_CDS_3478 or acIB2-FNE-F8_CDS_2379 or acIB2-FNE-F8_CDS_2259.
- ATP + NH3 + Undecaprenyl-diphospho-N-acetylmuramoyl--N-acetylglucosamine-L-ala-D-glu-meso-2-6-diaminopimeloyl-D-ala-D-ala → H+ + Phosphate + Undecaprenyl-diphospho-N-acetylmuramoyl-(N-acetylglucosamine)-L-alanyl-D-glutaminyl-meso-2,6-diaminopimeloyl-D-alanyl-D-alanine + ADP in the cytosol_0. Undecaprenyl-diphospho-N-acetylmuramoyl-(N-acetylglucosamine)- (EC 6.3.1.2), encoded by acIB2-FNE-F8_CDS_3987 or acIB2-FNE-F8_CDS_2329.
- → Protein biosynthesis in the cytosol_0. Protein biosynthesis, encoded by acIB2-FNE-F8_CDS_3388 and acIB2-FNE-F8_CDS_2646 and acIB2-FNE-F8_CDS_2647 and unknown genes and acIB2-FNE-F8_CDS_3551 and (acIB2-FNE-F8_CDS_2706 or acIB2-FNE-F8_CDS_2623) and unknown genes and (acIB2-FNE-F8_CDS_2168 or acIB2-FNE-F8_CDS_4043 or acIB2-FNE-F8_CDS_3506 or acIB2-FNE-F8_CDS_2964) and (acIB2-FNE-F8_CDS_3297 or acIB2-FNE-F8_CDS_3957) and unknown gene and acIB2-FNE-F8_CDS_3685 and acIB2-FNE-F8_CDS_3061 and acIB2-FNE-F8_CDS_3605 and unknown genes and (acIB2-FNE-F8_CDS_3293 or acIB2-FNE-F8_CDS_3374) and unknown gene and acIB2-FNE-F8_CDS_2656 and acIB2-FNE-F8_CDS_3684 and (acIB2-FNE-F8_CDS_2398 or acIB2-FNE-F8_CDS_3066) and acIB2-FNE-F8_CDS_3691 and unknown gene and acIB2-FNE-F8_CDS_2649 and unknown gene and acIB2-FNE-F8_CDS_3977 and acIB2-FNE-F8_CDS_2639 and unknown genes and acIB2-FNE-F8_CDS_3596 and unknown gene and acIB2-FNE-F8_CDS_3681 and acIB2-FNE-F8_CDS_1382 and acIB2-FNE-F8_CDS_3682 and (acIB2-FNE-F8_CDS_3570 or acIB2-FNE-F8_CDS_2686) and acIB2-FNE-F8_CDS_2655 and unknown genes and acIB2-FNE-F8_CDS_3549 and unknown genes and acIB2-FNE-F8_CDS_3604 and unknown genes and acIB2-FNE-F8_CDS_2645 and acIB2-FNE-F8_CDS_3067 and acIB2-FNE-F8_CDS_2648 and acIB2-FNE-F8_CDS_3976 and acIB2-FNE-F8_CDS_2611 and (acIB2-FNE-F8_CDS_3747 or acIB2-FNE-F8_CDS_2409) and acIB2-FNE-F8_CDS_3065 and acIB2-FNE-F8_CDS_3050 and acIB2-FNE-F8_CDS_3595 and unknown genes and acIB2-FNE-F8_CDS_2657 and (acIB2-FNE-F8_CDS_3552 or acIB2-FNE-F8_CDS_2669) and acIB2-FNE-F8_CDS_3597 and (acIB2-FNE-F8_CDS_2637 or acIB2-FNE-F8_CDS_2867) and (acIB2-FNE-F8_CDS_1203 or acIB2-FNE-F8_CDS_1202) and unknown gene and acIB2-FNE-F8_CDS_2654 and acIB2-FNE-F8_CDS_3454 and (acIB2-FNE-F8_CDS_3586 or acIB2-FNE-F8_CDS_2271) and acIB2-FNE-F8_CDS_2659 and acIB2-FNE-F8_CDS_3062.
- 24 UDP-N-acetylglucosamine + Anteisoheptadecanoyllipoteichoic acid (n=24), linked, unsubstituted ⇌ 24 UDP + Anteisoheptadecanoyllipoteichoic acid (n=24), linked, N-acetyl-D-glucosamine in the cytosol_0. anteisoheptadecanoyl-lipoteichoic acid synthesis (n=24), linked, N-acetylglucosamine substituted (EC 2.7.8.-), encoded by acIB2-FNE-F8_CDS_3095 or acIB2-FNE-F8_CDS_2877 or acIB2-FNE-F8_CDS_2511.
- H+ + NADH + trans-Octodec-2-enoyl-ACP → Octodecanoyl-ACP + NAD in the cytosol_0. trans-Octodec-2-enoyl-ACP:NAD+ oxidoreductase (A-specific) (EC 1.3.1.0), encoded by acIB2-FNE-F8_CDS_3679.
- → DNA replication in the cytosol_0. DNA replication, encoded by acIB2-FNE-F8_CDS_3941 and acIB2-FNE-F8_CDS_3940 and (acIB2-FNE-F8_CDS_2481 or acIB2-FNE-F8_CDS_2233) and unknown genes and acIB2-FNE-F8_CDS_3296 and (acIB2-FNE-F8_CDS_3189 or acIB2-FNE-F8_CDS_3011) and (acIB2-FNE-F8_CDS_3446 or acIB2-FNE-F8_CDS_1386) and acIB2-FNE-F8_CDS_3550 and acIB2-FNE-F8_CDS_3704 and unknown genes and acIB2-FNE-F8_CDS_3703 and acIB2-FNE-F8_CDS_2631 and unknown genes and acIB2-FNE-F8_CDS_3140 and unknown gene and acIB2-FNE-F8_CDS_3937 and unknown genes and (acIB2-FNE-F8_CDS_3836 or acIB2-FNE-F8_CDS_3286) and (acIB2-FNE-F8_CDS_2862 or acIB2-FNE-F8_CDS_2632).
- H+ + NADH + 13-methyl-trans-tetra-dec-2-enoyl-ACP → 13-methyl-tetra-decanoyl-ACP + NAD in the cytosol_0. 13-methyl-trans-tetra-dec-2-enoyl-ACP:NAD+ oxidoreductase (A-specific) (EC 1.3.1.0), encoded by acIB2-FNE-F8_CDS_3679.
- 13-methyl-tetra-decanoyl-ACP + H+ + Malonyl-acyl-carrierprotein- → 15-methyl-3-oxo-hexa-decanoyl-ACP + ACP + CO2 in the cytosol_0. 13-methyl-tetra-decanoyl-ACP:malonyl-[acyl-carrier-protein] C-acyltransferase (decarboxylating) (EC 2.3.1.0), encoded by acIB2-FNE-F8_CDS_3844 and unknown gene.
- 15-methyl-3-oxo-hexa-decanoyl-ACP + H+ + NADPH ⇌ NADP + 15-methyl-3-hydroxy-hexa-decanoyl-ACP in the cytosol_0. 15-methyl-3-oxo-hexa-decanoyl-ACP:NADP+ oxidoreductase (EC 1.1.1.0), encoded by acIB2-FNE-F8_CDS_2575 or acIB2-FNE-F8_CDS_3678 or acIB2-FNE-F8_CDS_2414 or acIB2-FNE-F8_CDS_3742 or acIB2-FNE-F8_CDS_3094 or acIB2-FNE-F8_CDS_2513.
- 1-octadec-11-enoyl-sn-glycerol 3-phosphate + Octadecenoyl-ACP → ACP + 1,2-dioctadec-11-enoyl-sn-glycerol 3-phosphate in the cytosol_0. 1-octadec-7-enoyl-sn-glycerol 3-phosphate O-acyltransferase (n-C18:1) (EC 2.3.1.51), encoded by acIB2-FNE-F8_CDS_2262 or acIB2-FNE-F8_CDS_2383 or acIB2-FNE-F8_CDS_2325 or acIB2-FNE-F8_CDS_3991.